Ubiquinone and other terpenoid-quinone biosynthesis in Brachyspira aalborgi
Subsystem of 29522.32 (emmamglass/ProbioticsAndWomensHealth), a genome-scale metabolic model of Brachyspira aalborgi. It holds 9 reactions and 21 genes.
The model file names no subsystems; reactions are grouped by the subsystem or pathway that their identifiers have in BiGG, VMH, KEGG or MetaCyc, so a group may be only a fragment of its pathway.
The model names genes by KEGG entries, such as dat:HRM2_16600. These are probably homologs, not this organism's own genes.

1. Nadh:Menaquinone Oxidoreductase (rxn11156_c), EC 1.6.5.2
   mql7 + NADH + H+ <=> Menaquinol + NAD  (cytosol)
   Genes: dat:HRM2_16600 or ftn:FTN_1280 or mpd:MCP_2752 or sul:SYO3AOP1_0608

2. Tyrosine Transaminase (rxn37937_c), EC 2.6.1.1, 2.6.1.5, 2.6.1.57
   L-Tyrosine + 2-Oxoglutarate <=> p-hydroxyphenylpyruvate + L-Glutamate  (cytosol)
   Genes: mdv:C5Q96_00430 or dhy:DESAM_23147 or brm:Bmur_2610 or bhp:BHAMNSH16_06550

3. R05614 (rxn32357_c), EC 2.1.1.64
   2-Octaprenyl-3-methyl-5-hydroxy-6-methoxy-1,4-benzoquinone + S-Adenosyl-L-methionine <=> Ubiquinone-8 + S-Adenosyl-homocysteine + 3 H+  (cytosol)
   Genes: mmaz:MmTuc01_2268 or metz:METMT2_1288 or dti:Desti_0550 or tsy:THSYN_07160 or agv:OJF2_01970 or wba:UR17_C0001G0511 or bhy:BHWA1_00423 or srd:SD10_10950 or eru:Erum4110 or brm:Bmur_0382

4. S-Adenosyl-L-Methionine:3-(All-Trans-Octaprenyl)Benzene-1,2-Diol 2-O-Methyltransferase (rxn03395_c), EC 2.1.1.222
   2-Octaprenyl-6-hydroxyphenol + S-Adenosyl-L-methionine <=> 2-Octaprenyl-6-methoxyphenol + S-Adenosyl-homocysteine + H+  (cytosol)
   Genes: mmaz:MmTuc01_2268 or metz:METMT2_1288 or dti:Desti_0550 or tsy:THSYN_07160 or agv:OJF2_01970 or wba:UR17_C0001G0511 or bhy:BHWA1_00423 or srd:SD10_10950 or eru:Erum4110 or brm:Bmur_0382

5. S-Adenosyl-L-Methionine:3-Polyprenylcatechol 1-O-Methyltransferase; (rxn33220_c), EC 2.1.1.-, 2.1.1.222
   3-Polyprenylcatechol + S-Adenosyl-L-methionine <=> 2-Polyprenyl-6-methoxyphenol + S-Adenosyl-homocysteine + H+  (cytosol)
   Genes: mmaz:MmTuc01_2268 or metz:METMT2_1288 or dti:Desti_0550 or tsy:THSYN_07160 or agv:OJF2_01970 or wba:UR17_C0001G0511 or bhy:BHWA1_00423 or srd:SD10_10950 or eru:Erum4110 or brm:Bmur_0382

6. R08781 (rxn15785_c), EC 2.1.1.114, 2.1.1.64
   2-Polyprenyl-3-methyl-5-hydroxy-6-methoxy-1,4-benzoquinone + S-Adenosyl-L-methionine <=> Q + S-Adenosyl-homocysteine  (cytosol)
   Genes: mmaz:MmTuc01_2268 or metz:METMT2_1288 or dti:Desti_0550 or tsy:THSYN_07160 or agv:OJF2_01970 or wba:UR17_C0001G0511 or bhy:BHWA1_00423 or srd:SD10_10950 or eru:Erum4110 or brm:Bmur_0382

7. 4-hydroxy-3-polyprenylbenzoate carboxy-lyase (rxn33766_c), EC 4.1.1.-
   2-Polyprenylphenol + CO2 <=> 4-Hydroxy-3-polyprenylbenzoate + H+  (cytosol)
   Genes: din:Selin_2041

8. 4-Hydroxybenzoyl-CoA hydrolase (rxn00965_c), EC 3.1.2.23
   4-Hydroxybenzoyl-CoA + H2O => CoA + H+ + 4-Hydroxybenzoate  (cytosol)
   Genes: pdr:H681_17800

9. Sephchc Synthase (rxn17648_c), EC 2.2.1.9
   Isochorismate + 2-Oxoglutarate + H+ => 2-Succinyl-5-enolpyruvyl-6-hydroxy-3-cyclohexene-1-carboxylate + CO2  (cytosol)
   Genes: tpi:TREPR_2540

Genes: dat:HRM2_16600, ftn:FTN_1280, mpd:MCP_2752, sul:SYO3AOP1_0608, mdv:C5Q96_00430, dhy:DESAM_23147, brm:Bmur_2610, bhp:BHAMNSH16_06550, mmaz:MmTuc01_2268, metz:METMT2_1288, dti:Desti_0550, tsy:THSYN_07160, agv:OJF2_01970, wba:UR17_C0001G0511, bhy:BHWA1_00423, srd:SD10_10950, eru:Erum4110, brm:Bmur_0382, din:Selin_2041, pdr:H681_17800, tpi:TREPR_2540